Path2Models BMID000000140711: Sphingolipid metabolism
Organism: Salmonella typhimurium (strain SL1344)
4 reactions and 3 genes.
The model assigns no subsystems; reactions are grouped by the KEGG pathway of their KEGG reaction, so a group may be only a fragment of its pathway. Arrows are two-way because the pipeline did not curate directions.

1. Digalactosylceramide galactohydrolase, EC 3.2.1.22
   H2O + lactosyl-N-acylsphingosine <=> D-galactosyl-N-acylsphingosine + D-galactopyranose  (intracellular)
   Genes: SL1344_4235

2. Sulfatide sulfohydrolase, EC 3.1.6.1, 3.1.6.8
   2 H(+) + D-galactosyl-N-acylsphingosine + sulfate <=> galactosylceramide sulfate + H2O  (intracellular)
   Genes: SL1344_3096

3. D-Glucosyl-N-acylsphingosine glucohydrolase, EC 3.2.1.45, 3.2.1.62
   H2O + beta-D-glucosyl-(1<->1)-ceramide <=> N-acylsphingosine + D-glucopyranose  (intracellular)
   Genes: SL1344_4358

4. UDP-glucose:N-acylsphingosine D-glucosyltransferase, EC 2.4.1.80
   H(+) + UDP + beta-D-glucosyl-(1<->1)-ceramide <=> N-acylsphingosine + UDP-D-glucose(2-)  (intracellular)
   Genes: SL1344_4358